Butirosin and neomycin biosynthesis in Streptococcus equi subsp. zooepidemicus (strain MGCS10565)
Subsystem of Path2Models BMID000000142049, a genome-scale metabolic model of Streptococcus equi subsp. zooepidemicus (strain MGCS10565). It holds 1 reaction and 1 gene.
The model assigns no subsystems; reactions are grouped by the KEGG pathway of their KEGG reaction, so a group may be only a fragment of its pathway. Arrows are two-way because the pipeline did not curate directions.

- H(+) + beta-D-glucose 6-phosphate(2-) + ADP <=> ATP + D-glucopyranose in the intracellular. ATP:D-glucose 6-phosphotransferase (EC 2.7.1.1, 2.7.1.2), encoded by Sez_0587. KEGG R00299.